filtered-Reactions.tbl (DriesClose/Validation-PaRMMoSaHN): oleate biosynthesis IV (anaerobic)
Organism: an organism or community that the file does not name
18 reactions and 2 genes.

- H+ + Octanoyl-ACP + Malonyl-acyl-carrierprotein- -> CO2 + 3-oxodecanoyl-acp + ACP in the cytosol. Octanoyl-[acyl-carrier protein]:malonyl-[acyl-carrier-protein] C-acyltransferase (decarboxylating) (EC 2.3.1.179, 2.3.1.41), encoded by BPNJPA_01105 or BPNJPA_01130. KEGG R04960; MetaNetX MNXR109251.
- H+ + Malonyl-acyl-carrierprotein- + Myristoyl-ACP -> CO2 + ACP + 3-oxohexadecanoyl-acp in the cytosol. Tetradecanoyl-[acyl-carrier protein]:malonyl-[acyl-carrier-protein] C-acyltransferase (decarboxylating) (EC 2.3.1.179, 2.3.1.41), encoded by BPNJPA_01105 or BPNJPA_01130. KEGG R04968; MetaNetX MNXR109257.
- H+ + Malonyl-acyl-carrierprotein- + Dodecanoyl-ACP -> CO2 + ACP + 3-oxotetradecanoyl-acp in the cytosol. dodecanoyl-[acyl-carrier-protein]:malonyl-[acyl-carrier-protein] C-acyltransferase (decarboxylating) (EC 2.3.1.179, 2.3.1.41), encoded by BPNJPA_01105 or BPNJPA_01130. KEGG R04726; MetaNetX MNXR109082.
- H+ + Malonyl-acyl-carrierprotein- + Butyryl-ACP -> CO2 + ACP + 3-Oxohexanoyl-[acp] in the cytosol. butyryl-[acyl-carrier protein]:malonyl-[acyl-carrier-protein] C-acyltransferase (decarboxylating) (EC 2.3.1.179, 2.3.1.41), encoded by BPNJPA_01105 or BPNJPA_01130. KEGG R04952; MetaNetX MNXR109245.
- H+ + Malonyl-acyl-carrierprotein- + Decanoyl-ACP -> CO2 + ACP + 3-oxododecanoyl-acp in the cytosol. Decanoyl-[acyl-carrier protein]:malonyl-[acyl-carrier-protein] C-acyltransferase (decarboxylating) (EC 2.3.1.179, 2.3.1.41), encoded by BPNJPA_01105 or BPNJPA_01130. KEGG R04963; MetaNetX MNXR109254.
- H+ + Malonyl-acyl-carrierprotein- + Hexanoyl-ACP -> CO2 + ACP + 3-oxooctanoyl-acp in the cytosol. hexanoyl-[acyl-carrier protein]:malonyl-[acyl-carrier-protein] C-acyltransferase (decarboxylating) (EC 2.3.1.179, 2.3.1.41), encoded by BPNJPA_01105 or BPNJPA_01130. KEGG R04957; MetaNetX MNXR109248.
- H+ + Malonyl-acyl-carrierprotein- + cis-dec-3-enoyl-[acyl-carrier protein] -> CO2 + ACP + 3-oxo-cis-dodec-5-enoyl-[acyl-carrier protein] in the cytosol. 3-oxoacyl-[acyl-carrier-protein] synthase (n-C12:1) (EC 2.3.1.179, 2.3.1.41), encoded by BPNJPA_01105.
- H+ + Malonyl-acyl-carrierprotein- + cis-dodec-5-enoyl-[acyl-carrier protein] -> CO2 + ACP + 3-oxo-cis-myristol-7-eoyl-[acyl-carrier protein] in the cytosol. 3-oxoacyl-[acyl-carrier-protein] synthase (n-C14:1) (EC 2.3.1.179, 2.3.1.41), encoded by BPNJPA_01105.
- H+ + Malonyl-acyl-carrierprotein- + Tetradecenoyl-ACP -> CO2 + ACP + 3-oxo-cis-palm-9-eoyl-[acyl-carrier protein] in the cytosol. 3-oxoacyl-[acyl-carrier-protein] synthase (n-C16:1) (EC 2.3.1.179, 2.3.1.41), encoded by BPNJPA_01105.
- H+ + Malonyl-acyl-carrierprotein- + Palmitoyl-ACP -> CO2 + ACP + 3-Oxooctadecanoyl-[acyl-carrier protein] in the cytosol. 3-oxoacyl-[acyl-carrier-protein] synthase (n-C18:0) (EC 2.3.1.179, 2.3.1.41), encoded by BPNJPA_01105.
- H+ + Malonyl-acyl-carrierprotein- + Hexadecenoyl-ACP -> CO2 + ACP + 3-oxo-cis-vacc-11-enoyl-[acyl-carrier protein] in the cytosol. 3-oxoacyl-[acyl-carrier-protein] synthase (n-C18:1) (EC 2.3.1.179, 2.3.1.41), encoded by BPNJPA_01105.
- 12 H+ + 8 NADPH + 4 Malonyl-acyl-carrierprotein- + Iso-C6:0 ACP -> 4 CO2 + 4 H2O + 8 NADP + 4 ACP + Iso-C14:0 ACP in the cytosol. b-ketoacyl synthetase (Iso-C14:0) (EC 2.3.1.179, 2.3.1.41), encoded by BPNJPA_01105.
- 12 H+ + 8 NADPH + 4 Malonyl-acyl-carrierprotein- + Iso-C7:0 ACP -> 4 CO2 + 4 H2O + 8 NADP + 4 ACP + iso-C15:0 ACP in the cytosol. b-ketoacyl synthetase (Iso-C15:0) (EC 2.3.1.179, 2.3.1.41), encoded by BPNJPA_01105.
- 15 H+ + 10 NADPH + 5 Malonyl-acyl-carrierprotein- + Fatty Acid (n-C5:0 ACP) -> 5 CO2 + 5 H2O + 10 NADP + 5 ACP + pentadecanoyl-ACP (n-C15:0ACP) in the cytosol. b-ketoacyl synthetase (C15:0) (EC 2.3.1.179, 2.3.1.41), encoded by BPNJPA_01105.
- 15 H+ + 10 NADPH + 5 Malonyl-acyl-carrierprotein- + Iso-C6:0 ACP -> 5 CO2 + 5 H2O + 10 NADP + 5 ACP + Iso-C16:0 ACP in the cytosol. b-ketoacyl synthetase (Iso-C16:0) (EC 2.3.1.179, 2.3.1.41), encoded by BPNJPA_01105.
- 18 H+ + 12 NADPH + 6 Malonyl-acyl-carrierprotein- + Fatty Acid (n-C5:0 ACP) -> 6 CO2 + 6 H2O + 12 NADP + 6 ACP + heptadecanoyl-ACP (n-C17:0ACP) in the cytosol. b-ketoacyl synthetase (C17:0) (EC 2.3.1.179, 2.3.1.41), encoded by BPNJPA_01105.
- H+ + Malonyl-acyl-carrierprotein- -> CO2 + Acetyl-ACP in the cytosol. MALONYL-ACPDECARBOX-RXN (EC 2.3.1.179, 2.3.1.41), encoded by BPNJPA_01105.
- H+ + Malonyl-acyl-carrierprotein- + Acetyl-ACP -> CO2 + ACP + Acetoacetyl-ACP in the cytosol. Acyl-[acyl-carrier-protein]:malonyl-[acyl-carrier-protein] C-acyltransferase (decarboxylating) (EC 2.3.1.179, 2.3.1.41), encoded by BPNJPA_01105 or BPNJPA_01130. KEGG R04355; MetaNetX MNXR100912.

Genes: BPNJPA_01105, BPNJPA_01130